Acarbose and validamycin biosynthesis - Flavobacteriaceae bacterium 3519-10
KEGG pathway fba00525
Organism: Flavobacteriaceae bacterium 3519-10 (Prokaryotes > Bacteria > Bacteroidota > unclassified Flavobacteriaceae)
The steps and any description are KEGG's general ones. This genome's genes are matched to them by orthology.
Class: Metabolism > Biosynthesis of other secondary metabolites

## Reactions
- D-Glucose 1-phosphate => dTDP-glucose. dTTP + D-Glucose 1-phosphate <=> Diphosphate + dTDP-glucose (R02328, EC 2.7.7.24). Catalysed by glucose-1-phosphate thymidylyltransferase: FIC_00223, FIC_01928.
- dTDP-glucose => dTDP-4-oxo-6-deoxy-D-glucose. dTDP-glucose <=> dTDP-4-oxo-6-deoxy-D-glucose + H2O (R06513, EC 4.2.1.46). Catalysed by dTDP-glucose 4,6-dehydratase: FIC_01929.

## Compounds on the reference map, across all species
D-Glucose 1-phosphate; dTDP-glucose; dTDP-4-amino-4,6-dideoxy-D-glucose; Acarbose; dTDP-4-oxo-6-deoxy-D-glucose; Validamycin A; 2-epi-5-epi-Valiolone; 2-epi-5-epi-Valiolone 7-phosphate; 5-epi-Valiolone 7-phosphate; 5-epi-Valiolone; 2-Keto-5-epi-valiolone; Valienone; Valienone 7-phosphate; Salbostatin; Cetoniacytone A; Validoxylamine A; alpha-D-Sedoheptulopyranose 7-phosphate; Acarbose 7IV-phosphate; 5-epi-Valiolol 7-phosphate; 1-epi-Valienol 7-phosphate; 1,7-Diphospho-1-epi-valienol; NDP-1-epi-valienol 7-phosphate; dTDP-acarviose-7-phosphate; 1-epi-Valienol 1-phosphate; NDP-1-epi-valienol; Salbostatin 6'-phosphate; Validamine 7-phosphate; Validone 7-phosphate; Validoxylamine A 7'-phosphate; 2-Amino-5-epi-valiolone; 2-Aminovalienone; Cetoniacytone B; Validamycin B; Valienol 1-phosphate; GDP-valienol; Valienol 7-phosphate

## Related pathways
- Pentose phosphate pathway; Amino sugar and nucleotide sugar metabolism
